One subsystem of Path2Models BMID000000140242, a genome-scale metabolic model of Treponema primitia (strain ATCC BAA-887 / DSM 12427 / ZAS-2): 1 reaction and 1 gene.
The model assigns no subsystems; reactions are grouped by the KEGG pathway of their KEGG reaction, so a group may be only a fragment of its pathway. Arrows are two-way because the pipeline did not curate directions.

1. delta2-isopentenyl-diphosphate:tRNA isopentenyltransferase, EC 2.5.1.75, 2.5.1.8
   Dimethylallyl diphosphate + polynucleotide <-> diphosphate(3-) + tRNA containing 6-isopentenyladenosine  (intracellular)
   Genes: TREPR_2531
   KEGG R01122

Subsystem: Zeatin biosynthesis